formate to nitrite electron transfer in an organism or community that the file does not name
Subsystem of ecoli_k12 (kshitijtandon/fisabio-gapseq-workshop), a genome-scale metabolic model of an organism or community that the file does not name. It holds 3 reactions and 1 gene.

1. ammonia:ferricytochrome-c oxidoreductase (rxn03978_c0), EC 1.7.2.2
   8 H+ + 6 Cytochrome c2+ + Nitrite -> 2 H2O + 6 Cytochrome c3+ + NH3  (cytosol)
   Genes: NP_418494.1

2. Nitrite Reductase (rxn13734_c0), EC 1.7.2.2
   2 H+ [cytosol] + Nitrite [cytosol] + 3 methymenaquinol 7 [extracellular space] -> 2 H2O [cytosol] + NH3 [cytosol] + 3 methylmenaquinone 7 [extracellular space]
   Genes: NP_418494.1

3. Nitrite Reductase (rxn13735_c0), EC 1.7.2.2
   2 H+ [cytosol] + Nitrite [cytosol] + 3 mql7 [extracellular space] -> 2 H2O [cytosol] + NH3 [cytosol] + 3 Menaquinone 7 [extracellular space]
   Genes: NP_418494.1